phenylethanol biosynthesis in an organism or community that the file does not name
Subsystem of filtered-Reactions.tbl (DriesClose/Validation-PaRMMoSaHN), a genome-scale metabolic model of an organism or community that the file does not name. It holds 17 reactions and 4 genes.

1. Ethanol:NAD+ oxidoreductase, EC 1.1.1.1
   NAD + Ethanol ⇌ H+ + NADH + Acetaldehyde  (cytosol)
   Genes: HFBJIN_01535

2. Glycerol:NAD+ oxidoreductase, EC 1.1.1.1
   NAD + Glycerol ⇌ H+ + NADH + D-Glyceraldehyde  (cytosol)
   Genes: HFBJIN_01535 or HFBJIN_19080

3. Retinol:NAD+ oxidoreductase, EC 1.1.1.1
   NAD + Retinol ⇌ H+ + NADH + Retinal  (cytosol)
   Genes: HFBJIN_01535

4. Propane-1,3-diol:NAD+ 1-oxidoreductase, EC 1.1.1.1
   H+ + NADH + Propanal ⇌ NAD + Optal  (cytosol)
   Genes: HFBJIN_01535 or HFBJIN_10030 or HFBJIN_23140

5. Phenylethylalcohol:NAD+ oxidoreductase, EC 1.1.1.1
   NAD + 2-phenylethanol ⇌ H+ + NADH + alpha-Tolualdehyde  (cytosol)
   Genes: HFBJIN_01535

6. 4-Hydroxyphenylethanol:NAD+ oxidoreductase, EC 1.1.1.1
   NAD + Tyrosol ⇌ H+ + NADH + 4-Hydroxyphenylacetaldehyde  (cytosol)
   Genes: HFBJIN_01535

7. rxn03282, EC 1.1.1.1
   NAD + 5beta-Cholestane-3alpha,7alpha,26-triol ⇌ H+ + NADH + 3alpha,7alpha-Dihydroxy-5beta-cholestan-26-al  (cytosol)
   Genes: HFBJIN_01535

8. 3,4-Dihydroxyphenylethyleneglycol:NAD+ oxidoreductase, EC 1.1.1.1
   NAD + 3,4-Dihydroxyphenylethyleneglycol ⇌ H+ + NADH + 3,4-Dihydroxymandelaldehyde  (cytosol)
   Genes: HFBJIN_01535

9. 3-Methylbutanol:NAD(P) oxidoreductase, EC 1.1.1.1
   NAD + Isoamyl alcohol ⇌ H+ + NADH + 3-Methylbutanal  (cytosol)
   Genes: HFBJIN_01535

10. 1-hydroxymethylnaphthalene:NAD+ oxidoreductase, EC 1.1.1.1
   NAD + 1-Naphthalenemethanol ⇌ H+ + NADH + 1-Naphthaldehyde  (cytosol)
   Genes: HFBJIN_01535

11. (2-naphthyl)methanol:NAD+ oxidoreductase, EC 1.1.1.1
   NAD + (2-Naphthyl)methanol ⇌ H+ + NADH + 2-Naphthaldehyde  (cytosol)
   Genes: HFBJIN_01535

12. Trichloroethanol:NAD+ oxidoreductase, EC 1.1.1.1
   H+ + NADH + Chloral hydrate → H2O + NAD + Trichloroethanol  (cytosol)
   Genes: HFBJIN_01535

13. alcophosphamide:NAD+ oxidoreductase, EC 1.1.1.1
   H+ + NADH + Aldophosphamide ⇌ NAD + Alcophosphamide  (cytosol)
   Genes: HFBJIN_01535

14. 2-phenyl-1,3-propanediol monocarbamate:NAD+ oxidoreductase, EC 1.1.1.1
   NAD + 2-Phenyl-1,3-propanediol monocarbamate ⇌ H+ + NADH + 3-Carbamoyl-2-phenylpropionaldehyde  (cytosol)
   Genes: HFBJIN_01535

15. 4-hydroxy-5-phenyltetrahydro-1,3-oxazin-2-one:NAD+ oxidoreductase, EC 1.1.1.1
   NAD + 4-Hydroxy-5-phenyltetrahydro-1,3-oxazin-2-one ⇌ H+ + NADH + 5-Phenyl-1,3-oxazinane-2,4-dione  (cytosol)
   Genes: HFBJIN_01535

16. trans-3-Chloro-2-propene-1-ol:NAD+ oxidoreductase, EC 1.1.1.1
   NAD + trans-3-Chloro-2-propene-1-ol ⇌ H+ + NADH + 3-Chloroallyl aldehyde  (cytosol)
   Genes: HFBJIN_01535

17. cis-3-Chloro-2-propene-1-ol:NAD+ oxidoreductase, EC 1.1.1.1
   NAD + cis-3-Chloro-2-propene-1-ol ⇌ H+ + NADH + cis-3-Chloroallyl aldehyde  (cytosol)
   Genes: HFBJIN_01535

Genes: HFBJIN_01535, HFBJIN_19080, HFBJIN_10030, HFBJIN_23140